PEPTIDOGLYCANSYN-PWY2 in an organism or community that the file does not name
Subsystem of GCA_000024945.1 (dienerlab/2026_strain_course), a genome-scale metabolic model of an organism or community that the file does not name. It holds 14 reactions and 11 genes.

1. glutamate racemase, EC 5.1.1.3
   L-Glutamate ⇌ D-Glutamate  (cytosol)
   Genes: CP001820_1_267 or CP001820_1_297

2. UDP-N-acetylmuramoyl-L-alanine:D-glutamate ligase(ADP-forming), EC 6.3.2.9
   ATP + D-Glutamate + UDP-N-acetylmuramoyl-L-alanine → Phosphate + H+ + ADP + UDP-N-acetylmuramoyl-L-alanyl-D-glutamate  (cytosol)
   Genes: CP001820_1_1115

3. UDP-N-acetylmuramoyl-L-alanyl-D-glutamate:(L)-meso-2,6-diaminoheptanedioate gamma-ligase (ADP-forming), EC 6.3.2.13
   ATP + meso-2,6-Diaminopimelate + UDP-N-acetylmuramoyl-L-alanyl-D-glutamate → Phosphate + H+ + ADP + UDP-N-acetylmuramoyl-L-alanyl-D-gamma-glutamyl-meso-2-6-diaminopimelate  (cytosol)
   Genes: CP001820_1_1118

4. UDP-N-acetylmuramoyl-L-alanyl-D-glutamyl-meso-2,6-diaminoheptanedioate:D-alanyl-D-alanine ligase(ADP-forming), EC 6.3.2.10
   ATP + Ala-Ala + UDP-N-acetylmuramoyl-L-alanyl-D-gamma-glutamyl-meso-2-6-diaminopimelate → Phosphate + H+ + ADP + UDP-N-acetylmuramoyl-L-alanyl-D-glutamyl-6-carboxy-L-lysyl-D-alanyl- D-alanine  (cytosol)
   Genes: CP001820_1_1117

5. UDP-N-acetylmuramoyl-L-alanyl-gamma-D-glutamyl-meso-2,6-diaminopimeloyl-D-alanyl-D-alanine:undecaprenyl-phosphate phospho-N-acetylmuramoyl-pentapeptide-transferase, EC 2.7.8.13
   Undecaprenylphosphate + UDP-N-acetylmuramoyl-L-alanyl-D-glutamyl-6-carboxy-L-lysyl-D-alanyl- D-alanine ⇌ UMP + Undecaprenyl-diphospho-N-acetylmuramoyl-L-alanyl-D-glutamyl-meso-2-6-diaminopimeloyl-D-alanyl-D-alanine  (cytosol)
   Genes: CP001820_1_1116

6. UDPMurAc(oyl-L-Ala-D-gamma-Glu-L-Lys-D-Ala-D-Ala):undecaprenyl-phosphate phospho-N-acetylmuramoyl-pentapeptide-transferase, EC 2.7.8.13
   Undecaprenylphosphate + UDPMurAc(oyl-L-Ala-D-gamma-Glu-L-Lys-D-Ala-D-Ala) ⇌ UMP + MurAc(oyl-L-Ala-D-gamma-Glu-L-Lys-D-Ala-D-Ala)-diphospho- undecaprenol  (cytosol)
   Genes: CP001820_1_1116

7. UDP-N-acetyl-D-glucosamine:N-acetyl-alpha-D-muramyl(oyl-L-Ala-gamma-D-Glu-L-Lys-D-Ala-D-Ala)-diphosphoundecaprenol 4-beta-N-acetylglucosaminlytransferase, EC 2.4.1.227
   UDP-N-acetylglucosamine + MurAc(oyl-L-Ala-D-gamma-Glu-L-Lys-D-Ala-D-Ala)-diphospho- undecaprenol ⇌ UDP + Undecaprenyl-diphospho-N-acetylmuramoyl-(N-acetylglucosamine)-L-alanyl-gamma-D-glutamyl-L-lysyl-D-alanyl-D-alanine  (cytosol)
   Genes: CP001820_1_1114

8. UDP-N-acetyl-D-glucosamine:undecaprenyl-diphospho-N-acetylmuramoyl-L-alanyl-gamma-D-glutamyl-meso-2,6-diaminopimeloyl-D-alanyl-D-alanine 4-beta-N-acetylglucosaminlytransferase, EC 2.4.1.227
   UDP-N-acetylglucosamine + Undecaprenyl-diphospho-N-acetylmuramoyl-L-alanyl-D-glutamyl-meso-2-6-diaminopimeloyl-D-alanyl-D-alanine ⇌ UDP + Undecaprenyl-diphospho-N-acetylmuramoyl--N-acetylglucosamine-L-ala-D-glu-meso-2-6-diaminopimeloyl-D-ala-D-ala  (cytosol)
   Genes: CP001820_1_1114

9. Phosphoenolpyruvate:UDP-N-acetyl-D-glucosamine 1-carboxyvinyl-transferase, EC 2.5.1.7
   Phosphoenolpyruvate + UDP-N-acetylglucosamine → Phosphate + UDP-N-acetylglucosamine enolpyruvate  (cytosol)
   Genes: CP001820_1_518

10. UDP-N-acetylmuramate:NADP+ oxidoreductase, EC 1.3.1.98
   H+ + NADH + UDP-N-acetylglucosamine enolpyruvate → NAD + UDP-MurNAc  (cytosol)
   Genes: CP001820_1_1328

11. UDP-N-acetylmuramate:L-alanine ligase (ADP-forming), EC 6.3.2.8
   ATP + L-Alanine + UDP-MurNAc → Phosphate + H+ + ADP + UDP-N-acetylmuramoyl-L-alanine  (cytosol)
   Genes: CP001820_1_1113

12. UDP-N-acetylmuramate:NADP+ oxidoreductase, EC 1.3.1.98
   H+ + NADPH + UDP-N-acetylglucosamine enolpyruvate → NADP + UDP-MurNAc  (cytosol)
   Genes: CP001820_1_1328

13. D-AlanineD-Alanine ligase (ADP-forming), EC 6.3.2.4
   ATP + 2 D-Alanine → Phosphate + H+ + ADP + Ala-Ala  (cytosol)
   Genes: CP001820_1_1112

14. UDP-N-acetylmuramoyl-L-alanyl-D-glutamyl-L-lysine:alanyl-D-alanine ligase (ADP-forming), EC 6.3.2.10
   ATP + Ala-Ala + UDP-N-acetylmuramoyl-L-alanyl-D-glutamyl-L-lysine → Phosphate + H+ + ADP + UDP-N-acetylmuramoyl-L-alanyl-D-glutamyl-L-lysyl-D-alanyl-D-alanine  (cytosol)
   Genes: CP001820_1_1117